Anaplerotic Reactions in an organism or community that the file does not name
Subsystem of JX_bin_6_pep (JianfengLiu1/Biohydrogen_GEMs_iMeta), a genome-scale metabolic model of an organism or community that the file does not name. It holds 4 reactions and 4 genes.
The model file names no subsystems; reactions are grouped by the subsystem or pathway that their identifiers have in BiGG, VMH, KEGG or MetaCyc, so a group may be only a fragment of its pathway.

- L-Malate + NAD+ → CO2 + NADH + Pyruvate in the cytosol. Malic enzyme (NAD) (EC 1.1.1.38, 1.1.1.39), encoded by JX_bin_6_GM000562.
- L-Malate + NADP+ → CO2 + NADPH + Pyruvate in the cytosol. Malic enzyme (NADP) (EC 1.1.1.40), encoded by JX_bin_6_GM000562.
- H2O + Diphosphate → H+ + 2 Phosphate in the cytosol. Inorganic diphosphatase (EC 3.6.1.1), encoded by JX_bin_6_GM000318 or JX_bin_6_GM001442 or JX_bin_6_GM001555.
- H2O + Inorganic triphosphate → H+ + Phosphate + Diphosphate in the cytosol. Inorganic triphosphatase (EC 3.6.1.25), encoded by JX_bin_6_GM001442.

Genes: JX_bin_6_GM000562, JX_bin_6_GM000318, JX_bin_6_GM001442, JX_bin_6_GM001555